AGORA2 Helicobacter pylori HP250BSi: Pyrimidine synthesis
Organism: Helicobacter pylori HP250BSi
10 reactions and 11 genes.
Reactions are grouped by the subsystem they have in other AGORA2 strains.

1. Carbamoyl-Phosphate Synthase (Glutamine-Hydrolysing), EC 6.3.5.5
   2 ATP + L-glutamine + H2O + Bicarbonate → 2 ADP + Carbamoyl phosphate + L-glutamate + 2 H+ + phosphate  (cytoplasm)
   Genes: 1159075.3.1034_1.peg or 1159075.3.1104_4.peg
   Rhea 18636; KEGG R00575; MetaNetX MNXR96485

2. aspartate carbamoyltransferase, EC 2.1.3.2
   L-aspartate + Carbamoyl phosphate → N-Carbamoyl-L-aspartate + H+ + phosphate  (cytoplasm)
   Genes: 1159075.3.531_5.peg
   Rhea 20016; KEGG R01397; MetaNetX MNXR96080

3. Dihydroorotase, EC 3.5.2.3
   (S)-dihydroorotate + H2O ⇌ N-Carbamoyl-L-aspartate + H+  (cytoplasm)
   Genes: 1159075.3.881_6.peg
   Rhea 24299; KEGG R01993; MetaNetX MNXR97428

4. CTP Synthase (Glutamine), EC 6.3.4.2
   ATP + L-glutamine + H2O + UTP → ADP + CTP + L-glutamate + 2 H+ + phosphate  (cytoplasm)
   Genes: 1159075.3.511_19.peg
   Rhea 26429; KEGG R00573; MetaNetX MNXR96945

5. dihydoorotic acid dehydrogenase (quinone8), EC 1.3.5.2
   (S)-dihydroorotate + Ubiquinone-8 → Orotate + Ubiquinol-8  (cytoplasm)
   Genes: 1159075.3.604_7.peg
   MetaNetX MNXR68704

6. Orotidine-5-phosphate pyrophosphate phosphoribosyltransferase, EC 2.4.2.10
   Orotate + 5-Phospho-alpha-D-ribose 1-diphosphate → Orotidine 5-phosphate + Diphosphate  (cytoplasm)
   Genes: 1159075.3.1129_13.peg
   MetaNetX MNXR69599

7. Orotidine-5-Phosphate Decarboxylase, EC 4.1.1.23
   H+ + Orotidine 5-phosphate → CO2 + UMP  (cytoplasm)
   Genes: 1159075.3.770_14.peg
   Rhea 11599; KEGG R00965; MetaNetX MNXR102190

8. dihydroorotic acid (menaquinone-8), EC 1.3.5.2
   (S)-dihydroorotate + Menaquinone 8 → Menaquinol 8 + Orotate  (cytoplasm)
   Genes: 1159075.3.604_7.peg
   MetaNetX MNXR26702

9. Uridine Kinase (ATP:Uridine), EC 2.7.1.213, 2.7.1.48
   ATP + Uridine → ADP + H+ + UMP  (cytoplasm)
   KEGG R00964; MetaNetX MNXR105162

10. yUMP synthetase, EC 4.2.1.70
   alpha-D-Ribose 5-phosphate + uracil ⇌ H2O + Pseudouridine 5-phosphate  (cytoplasm)
   Genes: (HMPREF1447_RS03905 and unknown genes and HMPREF1447_RS03100 and unknown genes and HMPREF1447_RS06070)
   MetaNetX MNXR70083

Genes: 1159075.3.531_5.peg, 1159075.3.1034_1.peg, 1159075.3.1104_4.peg, 1159075.3.511_19.peg, 1159075.3.604_7.peg, 1159075.3.881_6.peg, 1159075.3.770_14.peg, 1159075.3.1129_13.peg, HMPREF1447_RS03905, HMPREF1447_RS03100, HMPREF1447_RS06070